Benzoate degradation in Sodalis glossinidius (strain morsitans)
Subsystem of Path2Models BMID000000141253, a genome-scale metabolic model of Sodalis glossinidius (strain morsitans). It holds 1 reaction and 1 gene.
The model assigns no subsystems; reactions are grouped by the KEGG pathway of their KEGG reaction, so a group may be only a fragment of its pathway. Arrows are two-way because the pipeline did not curate directions.

1. acetaldehyde:NAD+ oxidoreductase (CoA-acetylating) (MNXR353_i), EC 1.2.1.10
   H(+) + NADH(2-) + acetyl-CoA(4-) <-> CoA + acetaldehyde + NAD(+)  (intracellular)
   Genes: SG1372
   KEGG R00228